AGORA2 Streptococcus pneumoniae ATCC 700669: Pyrimidine synthesis
Organism: Streptococcus pneumoniae ATCC 700669
22 reactions and 15 genes.

1. Carbamoyl-Phosphate Synthase (Glutamine-Hydrolysing), EC 6.3.5.5
   2 ATP + L-glutamine + H2O + Bicarbonate => 2 ADP + Carbamoyl phosphate + L-glutamate + 2 H+ + phosphate  (cytosol)
   Genes: 561276.4.1241_1.peg or 561276.4.1242_4.peg

2. aspartate carbamoyltransferase, EC 2.1.3.2
   L-aspartate + Carbamoyl phosphate => N-Carbamoyl-L-aspartate + H+ + phosphate  (cytosol)
   Genes: 561276.4.1243_5.peg

3. Dihydroorotase, EC 3.5.2.3
   (S)-dihydroorotate + H2O <=> N-Carbamoyl-L-aspartate + H+  (cytosol)
   Genes: 561276.4.1138_6.peg

4. CTP Synthase (Glutamine), EC 6.3.4.2
   ATP + L-glutamine + H2O + UTP => ADP + CTP + L-glutamate + 2 H+ + phosphate  (cytosol)
   Genes: 561276.4.487_19.peg

5. Fumarate dependent DHORD, EC 1.3.98.1
   (S)-dihydroorotate + Fumarate => Orotate + Succinate  (cytosol)
   Genes: 561276.4.738_9.peg

6. Orotidine-5-phosphate pyrophosphate phosphoribosyltransferase, EC 2.4.2.10
   Orotate + 5-Phospho-alpha-D-ribose 1-diphosphate => Orotidine 5-phosphate + Diphosphate  (cytosol)
   Genes: 561276.4.676_13.peg

7. Orotidine-5-Phosphate Decarboxylase, EC 4.1.1.23
   H+ + Orotidine 5-phosphate => CO2 + UMP  (cytosol)
   Genes: 561276.4.675_14.peg

8. Uridine Kinase (ATP:Uridine), EC 2.7.1.213, 2.7.1.48
   ATP + Uridine => ADP + H+ + UMP  (cytosol)
   Genes: SPN23F_RS05620

9. cytidine kinase (dCTP:Cytidine), EC 2.7.1.48
   Cytidine + dCTP => CMP + dCDP + H+  (cytosol)
   Genes: SPN23F_RS05620

10. cytidine kinase (dUTP:Cytidine), EC 2.7.1.48
   Cytidine + dUTP => CMP + dUDP + H+  (cytosol)
   Genes: SPN23F_RS05620

11. cytidine kinase (dATP:Cytidine), EC 2.7.1.48
   Cytidine + dATP => CMP + dADP + H+  (cytosol)
   Genes: SPN23F_RS05620

12. cytidine kinase (dGTP:Cytidine), EC 2.7.1.48
   Cytidine + dGTP => CMP + dGDP + H+  (cytosol)
   Genes: SPN23F_RS05620

13. cytidine kinase (dTTP:Cytidine), EC 2.7.1.48
   Cytidine + dTTP => CMP + dTDP + H+  (cytosol)
   Genes: SPN23F_RS05620

14. uridine kinase (GTP:Uridine), EC 2.7.1.48
   GTP + Uridine => GDP + H+ + UMP  (cytosol)
   Genes: SPN23F_RS05620

15. uridine kinase (ITP:Uridine), EC 2.7.1.48
   ITP(3-) + Uridine => H+ + IDP(3-) + UMP  (cytosol)
   Genes: SPN23F_RS05620

16. uridine kinase (UTP:Uridine), EC 2.7.1.48
   Uridine + UTP => H+ + UDP + UMP  (cytosol)
   Genes: SPN23F_RS05620

17. uridine kinase (dCTP:Uridine), EC 2.7.1.48
   dCTP + Uridine => dCDP + H+ + UMP  (cytosol)
   Genes: SPN23F_RS05620

18. uridine kinase (dUTP:Uridine), EC 2.7.1.48
   dUTP + Uridine => dUDP + H+ + UMP  (cytosol)
   Genes: SPN23F_RS05620

19. uridine kinase (dATP:Uridine), EC 2.7.1.48
   dATP + Uridine => dADP + H+ + UMP  (cytosol)
   Genes: SPN23F_RS05620

20. uridine kinase (dGTP:Uridine), EC 2.7.1.48
   dGTP + Uridine => dGDP + H+ + UMP  (cytosol)
   Genes: SPN23F_RS05620

21. uridine kinase (dTTP:Uridine), EC 2.7.1.48
   dTTP + Uridine => dTDP + H+ + UMP  (cytosol)
   Genes: SPN23F_RS05620

22. yUMP synthetase, EC 4.2.1.70
   alpha-D-Ribose 5-phosphate + uracil <=> H2O + Pseudouridine 5-phosphate  (cytosol)
   Genes: (SPN23F_RS08125 and SPN23F_RS05635) or (unknown gene and SPN23F_RS09535 and (SPN23F_RS01400 or SPN23F_RS03145) and unknown genes and SPN23F_RS04345)

Genes: 561276.4.1243_5.peg, 561276.4.1241_1.peg, 561276.4.1242_4.peg, 561276.4.487_19.peg, 561276.4.738_9.peg, 561276.4.1138_6.peg, 561276.4.675_14.peg, 561276.4.676_13.peg, SPN23F_RS05620, SPN23F_RS08125, SPN23F_RS05635, SPN23F_RS09535, SPN23F_RS01400, SPN23F_RS03145, SPN23F_RS04345